A KEGG organism pathway
Organism: Weissella ceti WS105 (Prokaryotes > Bacteria > Bacilli > Weissella)
The steps and any description are KEGG's general ones. This genome's genes are matched to them by orthology.

[Reactions]
- (S)-1-Pyrroline-5-carboxylate <=> L-Proline. L-Proline + NADP+ <=> (S)-1-Pyrroline-5-carboxylate + NADPH + H+ (R01251, EC 1.5.1.2). Catalysed by pyrroline-5-carboxylate reductase: WS105_0107.
- (S)-1-Pyrroline-5-carboxylate <=> L-Proline. L-Proline + NAD+ <=> (S)-1-Pyrroline-5-carboxylate + NADH + H+ (R01248, EC 1.5.1.2). Catalysed by pyrroline-5-carboxylate reductase: WS105_0107.
- Putrescine => N-Acetylputrescine. Acetyl-CoA + Putrescine <=> CoA + N-Acetylputrescine (R01154, EC 2.3.1.57). Catalysed by diamine N-acetyltransferase: WS105_0436.
- L-1-Pyrroline-3-hydroxy-5-carboxylate => Hydroxyproline. Hydroxyproline + NAD+ <=> L-1-Pyrroline-3-hydroxy-5-carboxylate + NADH + H+ (R03291, EC 1.5.1.2). Catalysed by pyrroline-5-carboxylate reductase: WS105_0107.
- L-1-Pyrroline-3-hydroxy-5-carboxylate => Hydroxyproline. Hydroxyproline + NADP+ <=> L-1-Pyrroline-3-hydroxy-5-carboxylate + NADPH + H+ (R03293, EC 1.5.1.2). Catalysed by pyrroline-5-carboxylate reductase: WS105_0107.

The pathway described above: Arginine and proline metabolism - Weissella ceti WS105
KEGG pathway wci00330
Class: Metabolism > Amino acid metabolism
